One subsystem of AGORA2 Enterobacter sp MGH 8, a genome-scale metabolic model of Enterobacter sp MGH 8, version 2.01: 13 reactions and 12 genes.

1. Hexosaminidase, EC 3.2.1.52
   N,N-diacetylchitobiose + H2O <-> 2 N-acetyl-D-glucosamine  (cytosol)
   Genes: L354_RS20585

2. N-acetylmannosamine 6-phosphate epimerase, EC 5.1.3.9
   N-acetyl-D-mannosamine 6-phosphate(2-) <-> N-acetyl-D-glucosamine 6-phosphate(2-)  (cytosol)
   Genes: L354_RS06430

3. N-Acetylglucosamine-6-Phosphate Deacetylase, EC 3.5.1.25
   N-acetyl-D-glucosamine 6-phosphate(2-) + H2O -> Acetate + D-Glucosamine 6-phosphate  (cytosol)
   Genes: L354_RS16975

4. Glucosamine-6-Phosphate Deaminase, EC 3.5.99.6
   D-Glucosamine 6-phosphate + H2O -> D-Fructose 6-phosphate + Ammonium  (cytosol)
   Genes: L354_RS16970

5. Glutamine-Fructose-6-Phosphate Transaminase, EC 2.6.1.16
   D-Fructose 6-phosphate + L-glutamine -> D-Glucosamine 6-phosphate + L-glutamate  (cytosol)
   Genes: L354_RS01575

6. Hexokinase (D-Glucosamine:ATP), EC 2.7.1.1, 2.7.1.8
   ATP + D-Glucosamine -> ADP + D-Glucosamine 6-phosphate + H+  (cytosol)

7. UDP-N-Acetylglucosamine Diphosphorylase, EC 2.7.7.23
   N-Acetyl-D-glucosamine 1-phosphate + H+ + UTP -> Diphosphate + UDP-N-acetyl-alpha-D-glucosamine(2-)  (cytosol)
   Genes: L354_RS01580 and L354_RS01580

8. UDP-N-acetylglucosamine 2-epimerase, EC 5.1.3.14
   UDP-N-acetyl-alpha-D-glucosamine(2-) <-> UDP-N-acetyl-D-mannosamine  (cytosol)
   Genes: L354_RS22230

9. UDP-N-acetyl-D-mannosamine oxidoreductase, EC 1.1.1.336
   H2O + 2 NAD+ + UDP-N-acetyl-D-mannosamine -> 3 H+ + 2 NADH + UDP-N-acetyl-D-mannosaminouronate  (cytosol)
   Genes: L354_RS22225

10. UDP-N-acetyl-D-glucosamine 2-epimerase (Hydrolysis), EC 3.2.1.183, 5.1.3.14, 5.1.3.7
   H2O + UDP-N-acetyl-alpha-D-glucosamine(2-) <-> N-acetyl-D-mannosamine + H+ + UDP  (cytosol)
   Genes: L354_RS22230

11. UDP-N-Acetylglucosamine 4-Epimerase, EC 5.1.3.7
   UDP-N-acetyl-alpha-D-glucosamine(2-) <-> UDP-N-acetyl-D-galactosamine(2-)  (cytosol)
   Genes: L354_RS16660 or (L354_RS16660 or L354_RS0123375)

12. UDP-N-acetylglucosamine acyltransferase, EC 2.3.1.129
   (R)-3-Hydroxytetradecanoyl-[acyl-carrier protein] + UDP-N-acetyl-alpha-D-glucosamine(2-) <-> acyl carrier protein + UDP-3-O-(3-hydroxytetradecanoyl)-N-acetylglucosamine  (cytosol)
   Genes: L354_RS19055

13. UDP-N-acetylglucosamine 1-carboxyvinyltransferase (EC 2.5.1.7)
   Phosphoenolpyruvate + UDP-N-acetyl-alpha-D-glucosamine(2-) <-> phosphate + UDP-N-acetyl-3-O-(1-carboxyvinyl)-D-glucosamine  (cytosol)
   Genes: L354_RS04250

Subsystem: Aminosugar metabolism